Gut microbiome atlas model msp_0654: Phenylalanine, tyrosine and tryptophan biosynthesis
Organism: Firmicutes bacterium CAG:103 (metagenomic species pangenome msp_0654)
14 reactions.
The model file names no subsystems; reactions are grouped by the subsystem or pathway that their identifiers have in BiGG, VMH, KEGG or MetaCyc, so a group may be only a fragment of its pathway.

reaction | equation | compartment | EC | gene rule | PMID
L-Arogenate hydro-lyase (decarboxylating) | H+ + Pretyrosine → H2O + CO2 + L-Phenylalanine | cytosol | 4.2.1.51, 4.2.1.91 | - | -
Phosphoenolpyruvate:D-erythrose-4-phosphate | H2O + Phosphoenolpyruvate + D-Erythrose4-phosphate → Phosphate + H+ + DAHP | cytosol | 2.5.1.54, 4.1.2.15 | - | -
2-Dehydro-3-deoxy-D-arabino-heptonate 7-phosphate phosphate-lyase | DAHP → Phosphate + H+ + 5-Dehydroquinate | cytosol | 4.2.3.4, 4.6.1.3 | - | -
3-Dehydroquinate hydro-lyase | 5-Dehydroquinate → H2O + 3-Dehydroshikimate | cytosol | 4.2.1.10 | - | -
Shikimate:NADP+ 5-oxidoreductase | NADP + Shikimate ⇌ NADPH + H+ + 3-Dehydroshikimate | cytosol | 1.1.1.25, 1.1.1.282 | - | -
ATP:shikimate 3-phosphotransferase | ATP + Shikimate → ADP + 3-phosphoshikimate | cytosol | 2.7.1.71 | - | -
Phosphoenolpyruvate:3-phosphoshikimate | Phosphoenolpyruvate + 3-phosphoshikimate ⇌ Phosphate + H+ + 5-O--1-Carboxyvinyl-3-phosphoshikimate | cytosol | 2.5.1.19 | - | -
5-O-(1-Carboxyvinyl)-3-phosphoshikimate phosphate-lyase | 5-O--1-Carboxyvinyl-3-phosphoshikimate → Phosphate + H+ + Chorismate | cytosol | 4.2.3.5 | - | -
Chorismate pyruvate-lyase (amino-accepting) | NH3 + Chorismate → H2O + Pyruvate + H+ + Anthranilate | cytosol | 4.1.3.27 | - | -
Chorismate pyruvate-lyase (amino-accepting) | L-Glutamine + Chorismate → Pyruvate + L-Glutamate + H+ + Anthranilate | cytosol | 4.1.3.27 | - | -
Chorismate pyruvatemutase | Chorismate → Prephenate | cytosol | 5.4.99.5 | - | -
Prephenate hydro-lyase (decarboxylating) | H+ + Prephenate → H2O + CO2 + Phenylpyruvate | cytosol | 4.2.1.51, 4.2.1.91 | - | -
Prephenate:NAD+ oxidoreductase(decarboxylating) | NAD + Prephenate → NADH + CO2 + p-hydroxyphenylpyruvate | cytosol | 1.3.1.12, 1.3.1.43, 1.3.1.52 | - | -
1-(2-Carboxyphenylamino)-1-deoxy-D-ribulose-5-phosphate | H+ + 1-(2-carboxyphenylamino)-1-deoxyribulose 5-phosphate → H2O + CO2 + Indoleglycerol phosphate | cytosol | 4.1.1.48 | - | -